One subsystem of SRR9274987.asm1 (Gibbons-Lab/2021_microbiome_course_data), a genome-scale metabolic model of an organism or community that the file does not name: 6 reactions and 3 genes.
The model file names no subsystems; reactions are grouped by the subsystem or pathway that their identifiers have in BiGG, VMH, KEGG or MetaCyc, so a group may be only a fragment of its pathway.

reaction | equation | compartment | EC | gene rule | PMID
Alpha-N-arabinofuranosidase | Alpha-L-Arabinan (3 subunits) + 2 H2O => 3 L-Arabinose | extracellular space | - | k141_71_18 | -
D-arabinitol transport in via proton symporter | D-Arabitol [extracellular space] + H+ [extracellular space] => D-Arabitol [cytosol] + H+ [cytosol] | several | - | k141_82_29 | -
D-arabitol dehydrogenase | D-Arabitol + Nicotinamide adenine dinucleotide <=> H+ + Nicotinamide adenine dinucleotide - reduced + D-Xylulose | cytosol | 1.1.1.11 | - | -
Arabinose reductase | L-Arabinose + H+ + Nicotinamide adenine dinucleotide phosphate - reduced => L Arabinitol + Nicotinamide adenine dinucleotide phosphate | cytosol | 1.1.1.2, 1.1.1.21 | k141_2_40 | -
Ribitol transport in via proton symporter | H+ [extracellular space] + Ribitol [extracellular space] => H+ [cytosol] + Ribitol [cytosol] | several | - | k141_82_29 | -
Ribitol dehydrogenase | Nicotinamide adenine dinucleotide + Ribitol <=> H+ + Nicotinamide adenine dinucleotide - reduced + D-Ribulose | cytosol | 1.1.1.56 | - | -

Subsystem: Pentose and glucuronate interconversions